Path2Models BMID000000142595: Terpenoid backbone biosynthesis
Organism: Streptococcus dysgalactiae subsp. equisimilis (strain ATCC 12394 / D166B)
14 reactions and 13 genes.
The model assigns no subsystems; reactions are grouped by the KEGG pathway of their KEGG reaction, so a group may be only a fragment of its pathway. Arrows are two-way because the pipeline did not curate directions.

1. acetyl-CoA:acetoacetyl-CoA C-acetyltransferase (thioester-hydrolysing, carboxymethyl-forming) (MNXR2982_i), EC 2.3.3.10, 4.1.3.5
   H(+) + CoA + (3S)-3-hydroxy-3-methylglutaryl-CoA(5-) <-> acetoacetyl-CoA(4-) + H2O + acetyl-CoA(4-)  (intracellular)
   Genes: SDE12394_04515

2. Acetyl-CoA:acetyl-CoA C-acetyltransferase (MNXR341_i), EC 2.3.1.16, 2.3.1.9
   CoA + acetoacetyl-CoA(4-) <-> 2 acetyl-CoA(4-)  (intracellular)
   Genes: SDE12394_08505

3. ATP:4-(Cytidine 5'-diphospho)-2-C-methyl-D-erythritol 2-phosphotransferase (MNXR1102_i), EC 2.7.1.148
   H(+) + 4-CDP-2-C-methyl-D-erythritol 2-phosphate + ADP <-> 4-CDP-2-C-methyl-D-erythritol(2-) + ATP  (intracellular)
   Genes: SDE12394_00460

4. (R)-Mevalonate:NAD+ oxidoreductase (CoA-acetylating) (MNXR14942_i), EC 1.1.1.88
   2 H(+) + 2 NADH(2-) + (3S)-3-hydroxy-3-methylglutaryl-CoA(5-) <-> CoA + (R)-mevalonate + 2 NAD(+)  (intracellular)
   Genes: SDE12394_04510

5. ATP:(R)-mevalonate 5-phosphotransferase (MNXR3507_i), EC 2.7.1.36
   H(+) + (R)-5-phosphonatomevalonate(3-) + ADP <-> ATP + (R)-mevalonate  (intracellular)
   Genes: SDE12394_04455

6. (R)-Mevalonate:NADP+ oxidoreductase (CoA acylating) (MNXR2981_i), EC 1.1.1.34
   2 H(+) + (3S)-3-hydroxy-3-methylglutaryl-CoA(5-) + 2 NADPH <-> CoA + (R)-mevalonate + 2 NADP(+)  (intracellular)
   Genes: SDE12394_04510

7. Isopentenyl-diphosphate delta3-delta2-isomerase (MNXR55657_i), EC 5.3.3.2
   Dimethylallyl diphosphate <-> Isopentenyl diphosphate  (intracellular)
   Genes: SDE12394_04475

8. ATP:(R)-5-diphosphomevalonate carboxy-lyase (adding ATP; isopentenyl-diphosphate-forming) (MNXR55296_i), EC 4.1.1.33
   H(+) + CO(2) + ADP + Isopentenyl diphosphate + phosphate <-> ATP + (R)-Mevalonate-5-diphosphate  (intracellular)
   Genes: SDE12394_04460

9. ATP:(R)-5-phosphomevalonate phosphotransferase (MNXR55839_i), EC 2.7.4.2
   (R)-Mevalonate-5-diphosphate + ADP <-> H(+) + ATP + (R)-5-phosphonatomevalonate(3-)  (intracellular)
   Genes: SDE12394_04470

10. GPPSYN-RXN (MNXR55238_i), EC 2.5.1.1, 2.5.1.10, 2.5.1.29
   Dimethylallyl diphosphate + Isopentenyl diphosphate <-> Geranyl diphosphate + diphosphate(3-)  (intracellular)
   Genes: SDE12394_07735

11. Geranyl-diphosphate:isopentenyl-diphosphate geranyltrans-transferase (MNXR55607_i), EC 2.5.1.1, 2.5.1.10, 2.5.1.29
   Geranyl diphosphate + Isopentenyl diphosphate <-> diphosphate(3-) + Farnesyl diphosphate  (intracellular)
   Genes: SDE12394_07735

12. (2E,6E)-farnesyl-diphosphate:isopentenyl-diphosphate cistransferase (adding 8 isopentenyl units) (MNXR55990_i), EC 2.5.1.31
   Farnesyl diphosphate + 8 Isopentenyl diphosphate <-> 8 diphosphate(3-) + Undecaprenyl diphosphate  (intracellular)
   Genes: SDE12394_01060

13. trans,trans-Farnesyl-diphosphate:isopentenyl-diphosphate farnesyltranstransferase (MNXR55435_i), EC 2.5.1.29
   Farnesyl diphosphate + Isopentenyl diphosphate <-> diphosphate(3-) + Geranylgeranyl diphosphate  (intracellular)
   Genes: SDE12394_07735

14. (2E,6E)-farnesyl-diphosphate:isopentenyl-diphosphate farnesyltranstransferase (adding 4 isopentenyl units) (MNXR57009_i), EC 2.5.1.30
   Farnesyl diphosphate + 4 Isopentenyl diphosphate <-> 4 diphosphate(3-) + all-trans-Heptaprenyl diphosphate  (intracellular)
   Genes: SDE12394_00455 or SDE12394_05435 or SDE12394_05445

Genes: SDE12394_08505, SDE12394_04515, SDE12394_00460, SDE12394_04455, SDE12394_04510, SDE12394_04475, SDE12394_04460, SDE12394_04470, SDE12394_07735, SDE12394_01060, SDE12394_00455, SDE12394_05435, SDE12394_05445